A KEGG organism pathway
Organism: Bacillus velezensis NAU-B3 (Prokaryotes > Bacteria > Bacilli > Bacillus) (part 2 of 3)
Derived from the reference map by orthology, which does not show that the pathway is active here.

Reaction sequence 16 (genes listed for only part of it):
(4) (2S,4S)-4-Hydroxy-2,3,4,5-tetrahydrodipicolinate <=> 2,3,4,5-Tetrahydrodipicolinate. 2,3,4,5-Tetrahydrodipicolinate + NAD+ + H2O <=> (2S,4S)-4-Hydroxy-2,3,4,5-tetrahydrodipicolinate + NADH + H+ (R04198, EC 1.17.1.8). Catalysed by 4-hydroxy-tetrahydrodipicolinate reductase: dapB (BAPNAU_1523). Alternatively: 2,3,4,5-Tetrahydrodipicolinate + NADP+ + H2O <=> (2S,4S)-4-Hydroxy-2,3,4,5-tetrahydrodipicolinate + NADPH + H+ (R04199, EC 1.17.1.8). Catalysed by 4-hydroxy-tetrahydrodipicolinate reductase: dapB.
(5) 2,3,4,5-Tetrahydrodipicolinate <=> LL-2,6-Diaminoheptanedioate. Reaction R07613. No gene is listed for this step.
(6) LL-2,6-Diaminoheptanedioate <=> meso-2,6-Diaminoheptanedioate (R02735, EC 5.1.1.7). Catalysed by diaminopimelate epimerase: dapF (BAPNAU_3108).
(7) meso-2,6-Diaminoheptanedioate <=> L-Lysine. meso-2,6-Diaminoheptanedioate <=> L-Lysine + CO2 (R00451, EC 4.1.1.20). Catalysed by diaminopimelate decarboxylase: lysA1 (BAPNAU_1438).

Reaction sequence 17:
(1) Chorismate <=> Anthranilate. Chorismate + Ammonia <=> Anthranilate + Pyruvate + H2O (R00985, EC 4.1.3.27). Catalysed by anthranilate synthase component I: trpE (BAPNAU_1503). Alternatively: Chorismate + L-Glutamine <=> Anthranilate + Pyruvate + L-Glutamate (R00986, EC 4.1.3.27). Catalysed by anthranilate synthase component I: trpE.
(2) Anthranilate <=> N-(5-Phospho-D-ribosyl)anthranilate. N-(5-Phospho-D-ribosyl)anthranilate + Diphosphate <=> Anthranilate + 5-Phospho-alpha-D-ribose 1-diphosphate (R01073, EC 2.4.2.18). Catalysed by anthranilate phosphoribosyltransferase: trpD (BAPNAU_1504).
(3) N-(5-Phospho-D-ribosyl)anthranilate <=> 1-(2-Carboxyphenylamino)-1-deoxy-D-ribulose 5-phosphate (R03509, EC 5.3.1.24). Catalysed by phosphoribosylanthranilate isomerase: trpF (BAPNAU_1506).
(4) 1-(2-Carboxyphenylamino)-1-deoxy-D-ribulose 5-phosphate <=> Indoleglycerol phosphate. 1-(2-Carboxyphenylamino)-1-deoxy-D-ribulose 5-phosphate <=> Indoleglycerol phosphate + CO2 + H2O (R03508, EC 4.1.1.48). Catalysed by indole-3-glycerol phosphate synthase: trpC (BAPNAU_1505).
(5) Indoleglycerol phosphate <=> L-Tryptophan. L-Serine + Indoleglycerol phosphate <=> L-Tryptophan + D-Glyceraldehyde 3-phosphate + H2O (R02722, EC 4.2.1.20). Catalysed by tryptophan synthase alpha chain: trpA (BAPNAU_1508); tryptophan synthase beta chain: trpB (BAPNAU_1507).

Reaction sequence 18 (genes listed for only part of it):
(1) Ammonia <=> L-Glutamine. ATP + L-Glutamate + Ammonia <=> ADP + Orthophosphate + L-Glutamine (R00253, EC 6.3.1.2). Catalysed by glutamine synthetase: glnA (BAPNAU_2017).
(2) L-Glutamine <=> Carbamoyl phosphate. 2 ATP + L-Glutamine + HCO3- + H2O <=> 2 ADP + Orthophosphate + L-Glutamate + Carbamoyl phosphate (R00575, EC 6.3.5.5). Catalysed by carbamoyl-phosphate synthase large subunit: pyrAB (BAPNAU_2218), carB (BAPNAU_2671); carbamoyl-phosphate synthase small subunit: pyrAA (BAPNAU_2219), carA (BAPNAU_2672).
(3) Carbamoyl phosphate <=> L-Citrulline. Carbamoyl phosphate + L-Ornithine <=> Orthophosphate + L-Citrulline (R01398, EC 2.1.3.3). Catalysed by ornithine carbamoyltransferase: argF (BAPNAU_2670).
(4) L-Citrulline <=> N-(L-Arginino)succinate. ATP + L-Citrulline + L-Aspartate <=> AMP + Diphosphate + N-(L-Arginino)succinate (R01954, EC 6.3.4.5). Catalysed by argininosuccinate synthase: argG (BAPNAU_0912).
(5) N-(L-Arginino)succinate <=> L-Arginine. N-(L-Arginino)succinate <=> Fumarate + L-Arginine (R01086, EC 4.3.2.1). Catalysed by argininosuccinate lyase: argH (BAPNAU_0913).
(6) L-Arginine <=> CO2 + Ammonia. Reaction R13308. No gene is listed for this step.

Reaction sequence 19 (genes listed for only part of it):
(1) Acetyl-CoA + Oxaloacetate <=> Citrate. Citrate + CoA <=> Acetyl-CoA + H2O + Oxaloacetate (R00351, EC 2.3.3.1, 2.3.3.5). Catalysed by citrate synthase: citZ (BAPNAU_0935), mmgD (BAPNAU_1343), citA (BAPNAU_2832).
(2) Citrate <=> cis-Aconitate. Citrate <=> cis-Aconitate + H2O (R01325, EC 4.2.1.3). Catalysed by aconitate hydratase: acnA (BAPNAU_1962).
(3) cis-Aconitate <=> Isocitrate. Isocitrate <=> cis-Aconitate + H2O (R01900, EC 4.2.1.3). Catalysed by aconitate hydratase: acnA.
(4) Isocitrate <=> Glyoxylate. Reaction R00479. No gene is listed for this step.
(5) Acetyl-CoA + Glyoxylate => (S)-Malate. Reaction R00472 or R00473 then R10612. No gene is listed for this step.
(6) (S)-Malate <=> Oxaloacetate. (S)-Malate + NAD+ <=> Oxaloacetate + NADH + H+ (R00342, EC 1.1.1.37). Catalysed by malate dehydrogenase: mdh (BAPNAU_0937).

Reaction sequence 20:
(1) Chorismate <=> Prephenate (R01715, EC 5.4.99.5). Catalysed by chorismate mutase: aroH (BAPNAU_1502); chorismate mutase: BAPNAU_1062; 3-deoxy-7-phosphoheptulonate synthase / chorismate mutase: aroA.
(2) Prephenate <=> Phenylpyruvate. Prephenate <=> Phenylpyruvate + H2O + CO2 (R01373, EC 4.2.1.51). Catalysed by prephenate dehydratase: pheA (BAPNAU_1063).
(3) Phenylpyruvate <=> L-Phenylalanine. L-Phenylalanine + 2-Oxoglutarate <=> Phenylpyruvate + L-Glutamate (R00694, EC 2.6.1.1, 2.6.1.9). Catalysed by aspartate aminotransferase: aatA (BAPNAU_0599), aspB (BAPNAU_1535); histidinol-phosphate aminotransferase: hisC; aspartate aminotransferase: yhdR (BAPNAU_2822).

Further reactions:
* 3-Oxo-OPC8-CoA <=> OPC6-CoA. OPC6-CoA + Acetyl-CoA <=> CoA + 3-Oxo-OPC8-CoA (R07891, EC 2.3.1.16). Catalysed by acetyl-CoA acyltransferase: fadA (BAPNAU_3173).
* 3-Oxo-OPC6-CoA <=> OPC4-CoA. OPC4-CoA + Acetyl-CoA <=> CoA + 3-Oxo-OPC6-CoA (R07895, EC 2.3.1.16). Catalysed by acetyl-CoA acyltransferase: fadA.
* 3-Oxo-OPC4-CoA <=> (+)-7-Isojasmonic acid CoA. (+)-7-Isojasmonic acid CoA + Acetyl-CoA <=> CoA + 3-Oxo-OPC4-CoA (R07899, EC 2.3.1.16). Catalysed by acetyl-CoA acyltransferase: fadA.
* Geranylgeranyl diphosphate <=> Prephytoene diphosphate. 2 Geranylgeranyl diphosphate <=> Diphosphate + Prephytoene diphosphate (R02065, EC 2.5.1.32). Catalysed by 15-cis-phytoene synthase: yisP (BAPNAU_2702).
* Prephytoene diphosphate <=> 15-cis-Phytoene. Prephytoene diphosphate <=> Diphosphate + 15-cis-Phytoene (R04218, EC 2.5.1.32). Catalysed by 15-cis-phytoene synthase: yisP.
* Acetyl-CoA <=> Acetoacetyl-CoA. 2 Acetyl-CoA <=> CoA + Acetoacetyl-CoA (R00238, EC 2.3.1.16, 2.3.1.9). Catalysed by acetyl-CoA C-acetyltransferase: mmgA (BAPNAU_1340), yhfS (BAPNAU_2744); acetyl-CoA acyltransferase: fadA.
* trans-Anhydromevalonate 5-phosphate <=> Isopentenyl phosphate. trans-Anhydromevalonate 5-phosphate <=> Isopentenyl phosphate + CO2 (R12895, EC 4.1.1.126). Catalysed by flavin prenyltransferase: yclB (BAPNAU_0321).
* Glycolate + Oxygen <=> Glyoxylate + Hydrogen peroxide (R00475, EC 1.1.3.15). Catalysed by glycolate dehydrogenase FAD-linked subunit: glcD (BAPNAU_0978); glycolate dehydrogenase iron-sulfur subunit: glcF (BAPNAU_0977).
* Hydrogen peroxide <=> Oxygen. 2 Hydrogen peroxide <=> Oxygen + 2 H2O (R00009, EC 1.11.1.6). Catalysed by catalase: katA (BAPNAU_0827), kat (BAPNAU_3790), katE (BAPNAU_3814).
* Glyoxylate + L-Glutamate <=> 2-Oxoglutarate + Glycine. Glycine + 2-Oxoglutarate <=> Glyoxylate + L-Glutamate (R00372, EC 2.6.1.-). Catalysed by 2-aminoadipate transaminase: BAPNAU_3328.
* Glycine <=> L-Serine. 5,10-Methylenetetrahydrofolate + Glycine + H2O <=> Tetrahydrofolate + L-Serine (R00945, EC 2.1.2.1). Catalysed by glycine hydroxymethyltransferase: glyA (BAPNAU_3607).
* Hydroxypyruvate <=> D-Glycerate. D-Glycerate + NAD+ <=> Hydroxypyruvate + NADH + H+ (R01388, EC 1.1.1.81). Catalysed by glyoxylate/hydroxypyruvate/2-ketogluconate reductase: yvcT (BAPNAU_3382).
* Hydroxypyruvate <=> D-Glycerate. D-Glycerate + NADP+ <=> Hydroxypyruvate + NADPH + H+ (R01392, EC 1.1.1.79, 1.1.1.81). Catalysed by glyoxylate/hydroxypyruvate/2-ketogluconate reductase: yvcT.
* Glycine <=> Ammonia. Glycine + Tetrahydrofolate + NAD+ <=> 5,10-Methylenetetrahydrofolate + Ammonia + CO2 + NADH + H+ (R01221, EC 1.4.1.27). Catalysed by glycine cleavage system P protein (glycine dehydrogenase) subunit 1: yqhJ (BAPNAU_1294); glycine cleavage system P protein (glycine dehydrogenase) subunit 2: yqhK (BAPNAU_1295); dihydrolipoyl dehydrogenase: acoL (BAPNAU_0764), bfmbC (BAPNAU_1351), pdhD (BAPNAU_2308); glycine cleavage system T protein (aminomethyltransferase): gcvT (BAPNAU_1293); glycine cleavage system H protein: gcvH (BAPNAU_3170), gcvH2 (BAPNAU_3238).
* 4-Hydroxy-3-polyprenylbenzoate <=> 2-Polyprenylphenol. 2-Polyprenylphenol + CO2 <=> 4-Hydroxy-3-polyprenylbenzoate (R04985, EC 4.1.1.98). Catalysed by flavin prenyltransferase: yclB.
* 2-Methoxy-6-all-trans-polyprenyl-1,4-benzoquinol <=> 5-Methoxy-2-methyl-3-(all-trans-polyprenyl)benzene-1,4-diol. S-Adenosyl-L-methionine + 2-Methoxy-6-all-trans-polyprenyl-1,4-benzoquinol <=> S-Adenosyl-L-homocysteine + 5-Methoxy-2-methyl-3-(all-trans-polyprenyl)benzene-1,4-diol (R09737, EC 2.1.1.201). Catalysed by demethylmenaquinone methyltransferase / 2-methoxy-6-polyprenyl-1,4-benzoquinol methylase: ubiE.
* D-Fructose 6-phosphate <=> D-Mannose 6-phosphate. D-Mannose 6-phosphate <=> D-Fructose 6-phosphate (R00772, EC 5.3.1.8). Catalysed by mannose-6-phosphate isomerase: manA (BAPNAU_1144), pmi (BAPNAU_3488), ydhS (BAPNAU_3788).
* Anthraniloyl-CoA <=> 2-Methylquinolin-4-ol. Anthraniloyl-CoA + 2 Malonyl-CoA <=> 2-Methylquinolin-4-ol + 3 CO2 + 3 CoA (R12049, EC 2.3.1.-). Catalysed by acyl carrier protein: dfnX (BAPNAU_1380), acpP3 (BAPNAU_2176).
* Indoleglycerol phosphate <=> Indole. Indoleglycerol phosphate <=> Indole + D-Glyceraldehyde 3-phosphate (R02340, EC 4.2.1.20). Catalysed by tryptophan synthase alpha chain: trpA; tryptophan synthase beta chain: trpB.
* L-Methionine <=> S-Adenosyl-L-methionine. Orthophosphate + Diphosphate + S-Adenosyl-L-methionine <=> ATP + L-Methionine + H2O (R00177, EC 2.5.1.6). Catalysed by S-adenosylmethionine synthetase: metK (BAPNAU_2920).
* L-4-Hydroxyphenylglycine + L-Arginine + L-Serine <=> Nocardicin G. 5 ATP + 3 L-4-Hydroxyphenylglycine + L-Arginine + L-Serine + H2O <=> 5 AMP + 5 Diphosphate + Nocardicin G + L-4-Hydroxyphenylglycyl-L-arginine (R10880). Catalysed by MbtH protein: ybdZ (BAPNAU_3079).
* Phosphoenolpyruvate <=> 3-Phosphonopyruvate (R00661, EC 5.4.2.9). Catalysed by phosphoenolpyruvate phosphomutase: pepM (BAPNAU_0598).
* Fe-coproporphyrin III <=> Heme. Fe-coproporphyrin III + 2 Hydrogen peroxide <=> Heme + 2 CO2 + 4 H2O (R11522, EC 1.3.98.5). Catalysed by hydrogen peroxide-dependent heme synthase: ywfI (BAPNAU_3682).
* L-Arogenate <=> L-Phenylalanine. L-Arogenate <=> L-Phenylalanine + H2O + CO2 (R00691, EC 4.2.1.51). Catalysed by prephenate dehydratase: pheA.
* Cadaverine => N-Hydroxycadaverine. Cadaverine + FADH2 + Oxygen <=> N-Hydroxycadaverine + FAD + H2O (R13598, EC 1.14.13.-). Catalysed by putrescine/cadaverine/1,3-diaminopropane N-hydroxylase: hxyA (BAPNAU_2795).
* trans,trans-Farnesyl diphosphate <=> di-trans,poly-cis-Undecaprenyl diphosphate. trans,trans-Farnesyl diphosphate + 8 Isopentenyl diphosphate <=> di-trans,poly-cis-Undecaprenyl diphosphate + 8 Diphosphate (R06447, EC 2.5.1.31). Catalysed by undecaprenyl diphosphate synthase: uppS (BAPNAU_2114).
* trans,trans-Farnesyl diphosphate <=> all-trans-Heptaprenyl diphosphate. trans,trans-Farnesyl diphosphate + 4 Isopentenyl diphosphate <=> all-trans-Heptaprenyl diphosphate + 4 Diphosphate (R09247, EC 2.5.1.30). Catalysed by heptaprenyl diphosphate synthase component 1: hepS (BAPNAU_1495); heptaprenyl diphosphate synthase component 2: hepT (BAPNAU_1497).
* Acyl-carrier protein + Malonyl-CoA <=> Malonyl-[acyl-carrier protein]. Malonyl-CoA + Acyl-carrier protein <=> CoA + Malonyl-[acyl-carrier protein] (R01626, EC 2.3.1.39). Catalysed by [acyl-carrier-protein] S-malonyltransferase: bmyD (BAPNAU_1925), fabD (BAPNAU_2178).
* Acetyl-CoA <=> Malonyl-CoA. ATP + Acetyl-CoA + HCO3- <=> ADP + Orthophosphate + Malonyl-CoA (R00742, EC 6.4.1.2). Catalysed by acetyl-CoA carboxylase, biotin carboxylase subunit: accC (BAPNAU_1315), yngH (BAPNAU_1907); acetyl-CoA carboxylase carboxyl transferase subunit alpha: accA (BAPNAU_0926); acetyl-CoA carboxylase carboxyl transferase subunit beta: accD (BAPNAU_0925); acetyl-CoA carboxylase biotin carboxyl carrier protein: accB (BAPNAU_1314), BAPNAU_1908.
* Acetaldehyde <=> Acetate. Acetaldehyde + NAD+ + H2O <=> Acetate + NADH + H+ (R00710, EC 1.2.1.3). Catalysed by aldehyde dehydrogenase (NAD+): ywdH (BAPNAU_0889), dhaS (BAPNAU_1840), aldX (BAPNAU_3879).
* Acetate <=> Acetyl-CoA. ATP + Acetate + CoA <=> AMP + Diphosphate + Acetyl-CoA (R00235, EC 6.2.1.1). Catalysed by acetyl-CoA synthetase: acsA1 (BAPNAU_0875), acsA3 (BAPNAU_0901).
* Propanoyl-CoA + Acetyl-CoA <=> 2-Methylacetoacetyl-CoA. Propanoyl-CoA + Acetyl-CoA <=> CoA + 2-Methylacetoacetyl-CoA (R00927, EC 2.3.1.16). Catalysed by acetyl-CoA acyltransferase: fadA.
* Malonyl-CoA <=> Dodecanoyl-[acyl-carrier protein]. Malonyl-CoA + Acetyl-CoA <=> Dodecanoyl-[acyl-carrier protein] (R11671). Catalysed by 3-oxoacyl-[acyl-carrier protein] reductase: fabG1 (BAPNAU_0915), dfnC (BAPNAU_1382), ymfI (BAPNAU_2079), fabG5 (BAPNAU_2177), yvaG (BAPNAU_3280); enoyl-[acyl-carrier protein] reductase I: fabI (BAPNAU_2622); [acyl-carrier-protein] S-malonyltransferase: bmyD, fabD.
* L-Aspartate <=> Oxaloacetate. L-Aspartate + 2-Oxoglutarate <=> Oxaloacetate + L-Glutamate (R00355, EC 2.6.1.1). Catalysed by aspartate aminotransferase: aatA, aspB; aspartate aminotransferase: yhdR.
* Oxaloacetate <=> Phosphoenolpyruvate. ATP + Oxaloacetate <=> ADP + Phosphoenolpyruvate + CO2 (R00341, EC 4.1.1.49). Catalysed by phosphoenolpyruvate carboxykinase (ATP): pckA (BAPNAU_2921).
* Glycerone phosphate <=> sn-Glycerol 1-phosphate. sn-Glycerol 1-phosphate + NAD+ <=> Glycerone phosphate + NADH + H+ (R05679, EC 1.1.1.261). Catalysed by glycerol-1-phosphate dehydrogenase [NAD(P)+]: araM (BAPNAU_0971).
* sn-Glycerol 1-phosphate <=> Heptaprenylglyceryl phosphate. sn-Glycerol 1-phosphate + all-trans-Heptaprenyl diphosphate <=> Heptaprenylglyceryl phosphate + Diphosphate (R12699, EC 2.5.1.-). Catalysed by heptaprenylglyceryl phosphate synthase: pcrB (BAPNAU_0627).
* Heptaprenylglycerol <=> Diacetylheptaprenylglycerol. Heptaprenylglycerol + 2 Acetyl-CoA <=> Diacetylheptaprenylglycerol + 2 CoA (R12701, EC 2.3.1.-). Catalysed by heptaprenylglycerol acetyltransferase: yvoF (BAPNAU_3406).
* Glycerone phosphate <=> sn-Glycerol 1-phosphate. sn-Glycerol 1-phosphate + NADP+ <=> Glycerone phosphate + NADPH + H+ (R05680, EC 1.1.1.261). Catalysed by glycerol-1-phosphate dehydrogenase [NAD(P)+]: araM.
* Pyruvate <=> Phosphoenolpyruvate. ATP + Pyruvate <=> ADP + Phosphoenolpyruvate (R00200, EC 2.7.1.40). Catalysed by pyruvate kinase: pykA (BAPNAU_0928).
* Pyruvate <=> Acetyl-CoA. Pyruvate + CoA + NAD+ <=> Acetyl-CoA + CO2 + NADH + H+ (R00209, EC 1.2.1.104). Catalysed by pyruvate dehydrogenase E1 component subunit alpha: pdhA (BAPNAU_2311); pyruvate dehydrogenase E1 component subunit beta: pdhB (BAPNAU_2310); dihydrolipoyl dehydrogenase: acoL, bfmbC, pdhD; pyruvate dehydrogenase E2 component (dihydrolipoyllysine-residue acetyltransferase): acoC (BAPNAU_0763), pdhC (BAPNAU_2309).
* 4-Coumarate <=> 4-Hydroxystyrene. 4-Coumarate <=> 4-Hydroxystyrene + CO2 (R02952, EC 4.1.1.102). Catalysed by flavin prenyltransferase: yclB.
* L-Tyrosine <=> 3-(4-Hydroxyphenyl)pyruvate. L-Tyrosine + 2-Oxoglutarate <=> 3-(4-Hydroxyphenyl)pyruvate + L-Glutamate (R00734, EC 2.6.1.1, 2.6.1.9). Catalysed by aspartate aminotransferase: aatA, aspB; histidinol-phosphate aminotransferase: hisC; aspartate aminotransferase: yhdR.
* Dimethylallyl diphosphate <=> tRNA containing 6-isopentenyladenosine. Dimethylallyl diphosphate + tRNA adenine <=> Diphosphate + tRNA containing 6-isopentenyladenosine (R01122, EC 2.5.1.75). Catalysed by tRNA dimethylallyltransferase: miaA (BAPNAU_2031).
* Dimethylallyl diphosphate <=> 1-Hydroxy-2-methyl-2-butenyl 4-diphosphate. Dimethylallyl diphosphate + 2 Oxidized ferredoxin + H2O <=> 1-Hydroxy-2-methyl-2-butenyl 4-diphosphate + 2 Reduced ferredoxin + 2 H+ (R08210, EC 1.17.7.4). Catalysed by 4-hydroxy-3-methylbut-2-en-1-yl diphosphate reductase: ispH.
* Menaquinone <=> Menaquinol. Menaquinone + H+ + NADH <=> Menaquinol + NAD+ (R02964, EC 1.6.5.2). Catalysed by NAD(P)H dehydrogenase (quinone): ydeQ (BAPNAU_0777); NAD(P)H dehydrogenase (quinone): yhcB (BAPNAU_0849).
* Isochorismate <=> (2S,3S)-2,3-Dihydro-2,3-dihydroxybenzoate. Isochorismate + H2O <=> (2S,3S)-2,3-Dihydro-2,3-dihydroxybenzoate + Pyruvate (R03037, EC 3.3.2.1). Catalysed by bifunctional isochorismate lyase / aryl carrier protein: dhbB (BAPNAU_3081).
* (2S,3S)-2,3-Dihydro-2,3-dihydroxybenzoate <=> 2,3-Dihydroxybenzoate. (2S,3S)-2,3-Dihydro-2,3-dihydroxybenzoate + NAD+ <=> 2,3-Dihydroxybenzoate + NADH + H+ (R01505, EC 1.3.1.28). Catalysed by 2,3-dihydro-2,3-dihydroxybenzoate dehydrogenase: dhbA (BAPNAU_3084).
* 2,3-Dihydroxybenzoate <=> Enterochelin. 6 ATP + 3 2,3-Dihydroxybenzoate + 3 L-Serine <=> Enterochelin + 6 AMP + 6 Diphosphate (R07644, EC 6.3.2.14). Catalysed by bifunctional isochorismate lyase / aryl carrier protein: dhbB; 2,3-dihydroxybenzoate---[aryl-carrier protein] ligase: dhbE (BAPNAU_3082).
* Phylloquinol <=> Phylloquinone. Phylloquinone + NADH + H+ <=> Phylloquinol + NAD+ (R03816, EC 1.6.5.2). Catalysed by NAD(P)H dehydrogenase (quinone): ydeQ; NAD(P)H dehydrogenase (quinone): yhcB.
* (S)-2-Acetolactate <=> (R)-Acetoin. (S)-2-Acetolactate <=> (R)-Acetoin + CO2 (R02948, EC 4.1.1.5). Catalysed by acetolactate decarboxylase: alsD (BAPNAU_3513).
* L-Valine <=> 3-Methyl-2-oxobutanoic acid. L-Valine + H2O + NAD+ <=> 3-Methyl-2-oxobutanoic acid + Ammonia + NADH + H+ (R01434, EC 1.4.1.9). Catalysed by leucine dehydrogenase: bcd (BAPNAU_1349).
* L-Isoleucine <=> (S)-3-Methyl-2-oxopentanoic acid. L-Isoleucine + NAD+ + H2O <=> (S)-3-Methyl-2-oxopentanoic acid + Ammonia + NADH + H+ (R02196, EC 1.4.1.9). Catalysed by leucine dehydrogenase: bcd.
* 2-Oxoglutarate <=> Succinyl-CoA. 2-Oxoglutarate + CoA + NAD+ <=> Succinyl-CoA + CO2 + NADH + H+ (R08549, EC 1.2.1.105). Catalysed by 2-oxoglutarate dehydrogenase E1 component: sucA (BAPNAU_1833); dihydrolipoyl dehydrogenase: acoL, bfmbC, pdhD; 2-oxoglutarate dehydrogenase E2 component (dihydrolipoamide succinyltransferase): odhB (BAPNAU_1834).
* L-Glutamate <=> 2-Oxoglutarate. 2 L-Glutamate + NADP+ <=> L-Glutamine + 2-Oxoglutarate + NADPH + H+ (R00114, EC 1.4.1.13). Catalysed by glutamate synthase (NADPH) large chain: gltB (BAPNAU_1882); glutamate synthase (NADPH) small chain: gltD (BAPNAU_1883).
* L-Glutamate <=> L-Glutamyl 5-phosphate. ATP + L-Glutamate <=> ADP + L-Glutamyl 5-phosphate (R00239, EC 2.7.2.11). Catalysed by glutamate 5-kinase: proJ (BAPNAU_1880), proB (BAPNAU_2473).
* L-Glutamate <=> N-Acetyl-L-glutamate. Acetyl-CoA + L-Glutamate <=> CoA + N-Acetyl-L-glutamate (R00259, EC 2.3.1.1). Catalysed by glutamate N-acetyltransferase / amino-acid N-acetyltransferase: argJ (BAPNAU_2675).
* N-Acetyl-L-glutamate <=> N-Acetyl-L-glutamate 5-phosphate. ATP + N-Acetyl-L-glutamate <=> ADP + N-Acetyl-L-glutamate 5-phosphate (R02649, EC 2.7.2.8). Catalysed by acetylglutamate kinase: argB (BAPNAU_2674).
* Uroporphyrinogen I <=> Coproporphyrinogen I. Uroporphyrinogen I <=> Coproporphyrinogen I + 4 CO2 (R04972, EC 4.1.1.37). Catalysed by uroporphyrinogen decarboxylase: hemE.
* Coproporphyrinogen III <=> Coproporphyrin III. Coproporphyrinogen III + 3 Oxygen <=> Coproporphyrin III + 3 Hydrogen peroxide (R04178, EC 1.3.3.15). Catalysed by protoporphyrinogen/coproporphyrinogen III oxidase: hemY2.
* Heme <=> Heme O. Heme + H2O + trans,trans-Farnesyl diphosphate <=> Heme O + Diphosphate (R07411, EC 2.5.1.141). Catalysed by heme o synthase: ctaO (BAPNAU_0775), ctaB (BAPNAU_2279).
* Heme O <=> Heme A. Heme O + H2O + 2 Acceptor <=> Heme A + 2 Reduced acceptor (R07412, EC 1.17.99.9). Catalysed by heme a synthase: ctaA (BAPNAU_2280).
* Heme <=> 5-Oxo-delta-bilirubin. Heme + 5 Reduced acceptor + 4 Oxygen <=> 5-Oxo-delta-bilirubin + Fe2+ + Formaldehyde + 5 Acceptor + 4 H2O (R10468, EC 1.14.99.48). Catalysed by heme oxygenase (staphylobilin-producing): yetG (BAPNAU_0661).
* 3-Phospho-D-glycerate <=> 3-Phospho-D-glyceroyl phosphate. ATP + 3-Phospho-D-glycerate <=> ADP + 3-Phospho-D-glyceroyl phosphate (R01512, EC 2.7.2.3). Catalysed by phosphoglycerate kinase: pgk (BAPNAU_3313).
* 3-Phospho-D-glycerate <=> 3-Phosphonooxypyruvate. 3-Phospho-D-glycerate + NAD+ <=> 3-Phosphonooxypyruvate + NADH + H+ (R01513, EC 1.1.1.95). Catalysed by D-3-phosphoglycerate dehydrogenase / 2-oxoglutarate reductase: serA (BAPNAU_1465), yoaD (BAPNAU_1872).
* L-Serine <=> Pyruvate. L-Serine <=> Pyruvate + Ammonia (R00220, EC 4.3.1.17, 4.3.1.19). Catalysed by L-serine dehydratase: sdhA3 (BAPNAU_2182), sdaAB (BAPNAU_2183); threonine dehydratase: ilvA (BAPNAU_1737).
* L-Serine <=> O-Phospho-L-serine. O-Phospho-L-serine + H2O <=> L-Serine + Orthophosphate (R00582, EC 3.1.3.3). Catalysed by phosphoserine phosphatase: ysaA (BAPNAU_0955).
* O-Phospho-L-serine <=> 3-Phosphonooxypyruvate. O-Phospho-L-serine + 2-Oxoglutarate <=> 3-Phosphonooxypyruvate + L-Glutamate (R04173, EC 2.6.1.52). Catalysed by phosphoserine aminotransferase: serC (BAPNAU_2773).
* L-Cystathionine <=> L-Cysteine. L-Cystathionine + H2O <=> L-Cysteine + Ammonia + 2-Oxobutanoate (R01001, EC 4.4.1.1). Catalysed by cystathionine gamma-lyase / homocysteine desulfhydrase: yrhB (BAPNAU_1127).
* L-Cystathionine <=> L-Homocysteine. L-Cystathionine + H2O <=> L-Homocysteine + Ammonia + Pyruvate (R01286, EC 4.4.1.13). Catalysed by cysteine-S-conjugate beta-lyase: yjcJ (BAPNAU_2600); cysteine-S-conjugate beta-lyase: patB (BAPNAU_3031).
* L-Homocysteine <=> L-Methionine. 5-Methyltetrahydrofolate + L-Homocysteine <=> Tetrahydrofolate + L-Methionine (R00946, EC 2.1.1.13). Catalysed by methionine synthase / methylenetetrahydrofolate reductase (NADH): yitJ (BAPNAU_2694).
* 2-(2'-Methylthio)ethylmalic acid <=> 3-(2'-Methylthio)ethylmalic acid (R08620, EC 4.2.1.170). Catalysed by 3-isopropylmalate/(R)-2-methylmalate dehydratase large subunit: leuC.
* 2-Oxo-5-methylthiopentanoic acid <=> Homomethionine. 2-Oxo-5-methylthiopentanoic acid + L-Amino acid <=> Homomethionine + 2-Oxo acid (R08622, EC 2.6.1.-). Catalysed by branched-chain amino acid aminotransferase: ybgE, ywaA.
* L-Homocysteine <=> L-Methionine. 5-Methyltetrahydropteroyltri-L-glutamate + L-Homocysteine <=> Tetrahydropteroyltri-L-glutamate + L-Methionine (R04405, EC 2.1.1.14). Catalysed by 5-methyltetrahydropteroyltriglutamate--homocysteine methyltransferase: metE (BAPNAU_2461).
* L-Homocysteine <=> L-Methionine. S-Methyl-L-methionine + L-Homocysteine <=> 2 L-Methionine (R11063, EC 2.1.1.10). Catalysed by homocysteine S-methyltransferase: mmuM (BAPNAU_0224).
* D-Glycerate <=> 2-Phospho-D-glycerate. D-Glycerate + ATP <=> 2-Phospho-D-glycerate + ADP (R08572, EC 2.7.1.165). Catalysed by glycerate 2-kinase: glxK (BAPNAU_0014).
* 2-Phospho-D-glycerate <=> Phosphoenolpyruvate. 2-Phospho-D-glycerate <=> Phosphoenolpyruvate + H2O (R00658, EC 4.2.1.11). Catalysed by enolase 1/2/3: eno (BAPNAU_3310).
* 2-Phospho-D-glycerate <=> 3-Phospho-D-glycerate (R01518, EC 5.4.2.12). Catalysed by 2,3-bisphosphoglycerate-independent phosphoglycerate mutase: pgm3 (BAPNAU_3311).
* Ammonia <=> L-Glutamine. L-Glutamine + H2O <=> L-Glutamate + Ammonia (R00256, EC 3.5.1.2, 6.3.5.5). Catalysed by glutaminase: ybgJ (BAPNAU_0226), ylaM (BAPNAU_2285); carbamoyl-phosphate synthase large subunit: pyrAB, carB; carbamoyl-phosphate synthase small subunit: pyrAA, carA; phosphoribosylformylglycinamidine synthase subunit PurQ / glutaminase: purQ (BAPNAU_0613).
* L-Proline <=> (S)-1-Pyrroline-5-carboxylate. L-Proline + NAD+ <=> (S)-1-Pyrroline-5-carboxylate + NADH + H+ (R01248, EC 1.5.1.2). Catalysed by pyrroline-5-carboxylate reductase: proI (BAPNAU_1393), proH (BAPNAU_1879).
* L-Proline <=> (S)-1-Pyrroline-5-carboxylate. L-Proline + NADP+ <=> (S)-1-Pyrroline-5-carboxylate + NADPH + H+ (R01251, EC 1.5.1.2). Catalysed by pyrroline-5-carboxylate reductase: proI, proH.
* L-Proline <=> (S)-1-Pyrroline-5-carboxylate. L-Proline + Quinone <=> (S)-1-Pyrroline-5-carboxylate + Hydroquinone (R01253, EC 1.5.5.2). Catalysed by proline dehydrogenase: ycgM (BAPNAU_0287), fadM (BAPNAU_3176).
* ATP + Glycerol <=> ADP + sn-Glycerol 3-phosphate (R00847, EC 2.7.1.30). Catalysed by glycerol kinase: glpK (BAPNAU_2847).
* Links Glycerol and Glycerone. Glycerol + NAD+ <=> Glycerone + NADH + H+ (R01034, EC 1.1.1.6). Catalysed by glycerol dehydrogenase: gldA (BAPNAU_0525).
* Links D-Glyceraldehyde and D-Glycerate. D-Glyceraldehyde + NAD+ + H2O <=> D-Glycerate + NADH + H+ (R01752, EC 1.2.1.3). Catalysed by aldehyde dehydrogenase (NAD+): ywdH, dhaS, aldX.
* Links Triacylglycerol and 1,2-Diacyl-sn-glycerol. Triacylglycerol + H2O <=> 1,2-Diacyl-sn-glycerol + Fatty acid (R02250, EC 3.1.1.3). Catalysed by triacylglycerol lipase: lip (BAPNAU_0241).
* CDP-diacylglycerol <=> Phosphatidylserine. CDP-diacylglycerol + L-Serine <=> CMP + Phosphatidylserine (R01800, EC 2.7.8.8). Catalysed by CDP-diacylglycerol---serine O-phosphatidyltransferase: pssA (BAPNAU_0216).
* Phosphatidylserine <=> Phosphatidylethanolamine. Phosphatidylserine <=> Phosphatidylethanolamine + CO2 (R02055, EC 4.1.1.65). Catalysed by phosphatidylserine decarboxylase: psd (BAPNAU_0218).
* Phosphatidate <=> CDP-diacylglycerol. CTP + Phosphatidate <=> Diphosphate + CDP-diacylglycerol (R01799, EC 2.7.7.41). Catalysed by phosphatidate cytidylyltransferase: cdsA (BAPNAU_2113).
* Phosphatidate <=> 1-Acyl-sn-glycerol 3-phosphate. Phosphatidate + CoA <=> 1-Acyl-sn-glycerol 3-phosphate + Acyl-CoA (R02241, EC 2.3.1.51). Catalysed by 1-acyl-sn-glycerol-3-phosphate acyltransferase: ypkP (BAPNAU_1734), yhdO (BAPNAU_2825).

Name of this pathway: Biosynthesis of secondary metabolites - Bacillus velezensis NAU-B3
KEGG pathway bamb01110
